One subsystem of AGORA2 Escherichia coli FRIK1999, a genome-scale metabolic model of Escherichia coli FRIK1999, version 2.01: 13 reactions and 12 genes.

1. ATP:Pantothenate 4-Phosphotransferase, EC 2.7.1.33
   ATP + pantetheine <=> ADP + H+ + Pantetheine 4-phosphate  (cytosol)
   Genes: 1005477.3.5066_7.peg

2. Phosphopantetheine Adenylyltransferase (Ec 2.7.7.3)
   ATP + H+ + Pantetheine 4-phosphate => Dephospho-CoA + Diphosphate  (cytosol)
   Genes: 1005477.3.4661_15.peg

3. Dephospho Coenzyme A Kinase, EC 2.7.1.24
   ATP + Dephospho-CoA => ADP + CoA + H+  (cytosol)
   Genes: 1005477.3.228_12.peg

4. 2 dehydropantoate formaldehyde lyase 3 methyl 2 oxobutanoate forming
   2-Dehydropantoate <=> 3-methyl-2-oxobutanoate + formaldehyde  (cytosol)
   Genes: BF05_RS01880

5. 3-methyl-2-oxobutanoate hydroxymethyltransferase, EC 2.1.2.11
   3-methyl-2-oxobutanoate + H2O + 5,10-Methylenetetrahydrofolate => 2-Dehydropantoate + 5,6,7,8-Tetrahydrofolate  (cytosol)
   Genes: 1005477.3.262.peg

6. 2-dehydropantoate 2-reductase, EC 1.1.1.169
   2-Dehydropantoate + H+ + NADPH => NADP+ + (R)-Pantoate  (cytosol)
   Genes: 1005477.3.708.peg

7. pantothenate synthase, EC 6.3.2.1
   beta-alanine + ATP + (R)-Pantoate => AMP + H+ + (R)-Pantothenate + Diphosphate  (cytosol)
   Genes: 1005477.3.261.peg

8. Pantothenate Kinase, EC 2.7.1.33
   ATP + (R)-Pantothenate => D-4-Phosphopantothenate + ADP + H+  (cytosol)
   Genes: 1005477.3.5066_7.peg

9. Phosphopantothenate-Cysteine Ligase, EC 6.3.2.-, 6.3.2.5
   D-4-Phosphopantothenate + ATP + L-cysteine => N-((R)-4-Phosphopantothenoyl)-L-cysteine + AMP + H+ + Diphosphate  (cytosol)
   Genes: BF05_RS03865

10. Phosphopantothenoylcysteine Decarboxylase, EC 4.1.1.36
   N-((R)-4-Phosphopantothenoyl)-L-cysteine + H+ => CO2 + Pantetheine 4-phosphate  (cytosol)
   Genes: 1005477.3.4666.peg

11. (R)-4-Phosphopantothenate:L-Cysteine Ligase Ec:6.3.2.5
   D-4-Phosphopantothenate + CTP + L-cysteine => N-((R)-4-Phosphopantothenoyl)-L-cysteine + CMP + H+ + Diphosphate  (cytosol)
   Genes: 1005477.3.4666.peg

12. acyl-carrier protein synthase, EC 2.7.8.7
   apoprotein + CoA => acyl carrier protein + H+ + adenosine 3,5-bismonophosphate(4-)  (cytosol)
   Genes: BF05_RS18600 or BF05_RS09025

13. [acyl-carrier-protein] phosphodiesterase, EC 3.1.4.14
   acyl carrier protein + H2O => apoprotein + H+ + Pantetheine 4-phosphate  (cytosol)
   Genes: BF05_RS22255

Subsystem: CoA synthesis